Galactose metabolism in Escherichia coli p0305293 6
Subsystem of AGORA2 Escherichia coli p0305293 6, a genome-scale metabolic model of Escherichia coli p0305293 6, version 2.01. It holds 11 reactions and 11 genes.

reaction | equation | compartment | EC | gene rule | PMID
galactonate dehydratase | D-Galactonate => 2-Dehydro-3-deoxy-D-galactonate + H2O | cytosol | 4.2.1.6 | ECP03052936_RS05575 | -
2-dehydro-3-deoxygalactonokinase | 2-Dehydro-3-deoxy-D-galactonate + ATP => 2-Dehydro-3-deoxy-D-galactonate 6-phosphate + ADP + H+ | cytosol | 2.7.1.58 | ECP03052936_RS05565 | -
2-dehydro-3-deoxy-6-phosphogalactonate aldolase | 2-Dehydro-3-deoxy-D-galactonate 6-phosphate <=> Glyceraldehyde 3-phosphate + Pyruvate | cytosol | 4.1.2.21 | ECP03052936_RS05570 | -
Tagatose-bisphosphate aldolase | D-Tagatose 1,6-biphosphate <=> Dihydroxyacetone phosphate + Glyceraldehyde 3-phosphate | cytosol | 4.1.2.40 | ECP03052936_RS08020 | -
Galactitol-1-phosphate dehydrogenase | Galactitol 1-phosphate + NAD+ <=> H+ + NADH + D-Tagatose 6-phosphate | cytosol | 1.1.1.251 | ECP03052936_RS13150 | -
b-galactosidase | H2O + Lactose => D-Galactose + D-glucose | cytosol | 3.2.1.23 | ECP03052936_RS21645 | -
Galactokinase | ATP + D-Galactose => ADP + D-galactopyranose 1-phosphate + H+ | cytosol | 2.7.1.6 | ECP03052936_RS19825 | -
Galactose-1-Phosphate Uridylyltransferase | D-galactopyranose 1-phosphate + H+ + UTP <=> Diphosphate + UDP-D-galactose(2-) | cytosol | 2.7.7.10, 2.7.7.64 | ECP03052936_RS19820 | -
UDPglucose 4-Epimerase | UDPglucose <=> UDP-D-galactose(2-) | cytosol | 5.1.3.2 | ECP03052936_RS19815 | -
UDPglucose-Hexose-1-Phosphate Uridylyltransferase | D-galactopyranose 1-phosphate + UDPglucose <=> D-Glucose 1-phosphate + UDP-D-galactose(2-) | cytosol | 2.7.7.12 | - | -
UTP-Glucose-1-Phosphate Uridylyltransferase | D-Glucose 1-phosphate + H+ + UTP <=> Diphosphate + UDPglucose | cytosol | 2.7.7.9 | ECP03052936_RS13365 or ECP03052936_RS17035 | -

Genes: ECP03052936_RS05565, ECP03052936_RS05570, ECP03052936_RS05575, ECP03052936_RS19825, ECP03052936_RS19820, ECP03052936_RS13365, ECP03052936_RS17035, ECP03052936_RS13150, ECP03052936_RS21645, ECP03052936_RS08020, ECP03052936_RS19815